One subsystem of 867076.0 (lanl/friendlyNets), a genome-scale metabolic model of Paenibacillus sp. IHB B 3084: 5 reactions and 5 genes.
The model file names no subsystems; reactions are grouped by the subsystem or pathway that their identifiers have in BiGG, VMH, KEGG or MetaCyc, so a group may be only a fragment of its pathway.

reaction | equation | compartment | EC | gene rule | PMID
1D-myo-Inositol 1-phosphate phosphohydrolase | Inositol 1-phosphate + H2O -> L-Inositol + Phosphate | cytosol | 3.1.3.25 | WP_189338243.1 | -
ATP:5-dehydro-2-deoxy-D-gluconate 6-phosphotransferase | 5-Dehydro-2-deoxy-D-gluconate + ATP -> DKHP + ADP + H+ | cytosol | 2.7.1.92 | WP_134910721.1 | -
5-Deoxy-glucuranate isomerase | 5-Deoxy glucuronic acid <-> DKH | cytosol | 5.3.1.- | WP_134910722.1 | -
1D-myo-Inositol 4-phosphate phosphohydrolase | Inositol 4-phosphate + H2O -> Phosphate + L-Inositol | cytosol | 3.1.3.25 | WP_189338243.1 | -
2,4,6/3,5-Pentahydroxycyclohexanone hydro-lyase | 2-Inosose -> DKDI + H2O | cytosol | 4.2.1.44 | WP_134910719.1 or WP_134913682.1 | -

Genes: WP_189338243.1, WP_134910721.1, WP_134910722.1, WP_134910719.1, WP_134913682.1

Subsystem: Inositol phosphate metabolism